Glycine and Serine Metabolism in an organism or community that the file does not name
Subsystem of SRR9220337.asm1 (Gibbons-Lab/2021_microbiome_course_data), a genome-scale metabolic model of an organism or community that the file does not name. It holds 17 reactions and 30 genes.
The model file names no subsystems; reactions are grouped by the subsystem or pathway that their identifiers have in BiGG, VMH, KEGG or MetaCyc, so a group may be only a fragment of its pathway.

- 4-Hydroxy-L-threonine <=> Glycolaldehyde + Glycine in the cytosol. 4-hydroxy-L-threonine aldolase, encoded by k141_655_71.
- L-Serine + 5,6,7,8-Tetrahydrofolate <=> Glycine + H2O + 5,10-Methylenetetrahydrofolate in the cytosol. Glycine hydroxymethyltransferase, reversible (EC 2.1.2.1), encoded by k141_232_37 or k141_722_73. Rhea 15481, 15482; KEGG R00945; MetaNetX MNXR100142.
- Acetyl-CoA + Glycine <=> L-2-Amino-3-oxobutanoate + CoA in the cytosol. Glycine C-acetyltransferase (EC 2.3.1.29, 2.3.1.37), encoded by k141_285_121. Rhea 20736, 20737; KEGG R00371; MetaNetX MNXR100313.
- (S)-2-Hydroxyglutarate + NAD+ <=> 2-Oxoglutarate + H+ + NADH in the cytosol. (S)-alpha-hydroxyglutarate dehydrogenase (EC 1.1.1.272, 1.1.1.399), encoded by k141_687_49. MetaNetX MNXR95630.
- NADP+ + D-Serine <=> 2-Aminomalonate semialdehyde + H+ + NADPH in the cytosol. D-serine dehydrogenase, encoded by k141_562_48. Rhea 30107, 30108; MetaNetX MNXR97797.
- NADP+ + L-Serine <=> 2-Aminomalonate semialdehyde + H+ + NADPH in the cytosol. L-serine dehydrogenase (EC 1.1.1.276), encoded by k141_562_48. Rhea 21596, 21597; KEGG R06126; MetaNetX MNXR101242.
- ATP + (R)-Glycerate => D-Glycerate 2-phosphate + ADP + H+ in the cytosol. Glycerate kinase (EC 2.7.1.165, 2.7.1.31), encoded by k141_134_4 or k141_196_18 or k141_551_15. Rhea 27377, 27378; KEGG R08572; MetaNetX MNXR100329.
- L-Aspartate 4-semialdehyde + H+ + NADH => L-Homoserine + NAD+ in the cytosol. Homoserine dehydrogenase  NADH   irreversible (EC 1.1.1.3), encoded by k141_29_62. Rhea 15757, 15758; KEGG R01773; MetaNetX MNXR100735.
- 3-Phospho-D-glycerate + NAD+ => 3-Phosphohydroxypyruvate + H+ + NADH in the cytosol. Phosphoglycerate dehydrogenase (EC 1.1.1.95), encoded by k141_466_140 or k141_687_49 or k141_731_1 or k141_73_44 or (k141_687_49 and k141_731_1). Rhea 12641, 12642; KEGG R01513; MetaNetX MNXR102527.
- 3-Phosphohydroxypyruvate + L-Glutamate => 2-Oxoglutarate + O-Phospho-L-serine in the cytosol. Phosphoserine transaminase (EC 2.6.1.52), encoded by k141_655_107. Rhea 14329, 14330; KEGG R04173; MetaNetX MNXR103225.
- H2O + O-Phospho-L-serine => Phosphate + L-Serine in the cytosol. Phosphoserine phosphatase (L-serine) (EC 3.1.3.3), encoded by k141_293_45 or k141_688_28. Rhea 21208, 21209; KEGG R00582; MetaNetX MNXR103260.
- L-Serine => Ammonium + Pyruvate in the cytosol. L-serine deaminase (EC 4.3.1.15, 4.3.1.17, 4.3.1.19), encoded by k141_113_96 or k141_196_22 or k141_196_27 or k141_285_14 or k141_551_36 or k141_647_77 or (k141_113_96 and k141_551_36). Rhea 19169, 19170; KEGG R00220, R00223; MetaNetX MNXR104339.
- H2O + O-Phospho-L-serine => Phosphate + L-Serine in the periplasm. Phospho-L-serine phosphatase (periplasmic) (EC 3.1.3.3), encoded by k141_417_2 or k141_578_11. Rhea 21208, 21209; KEGG R00582; MetaNetX MNXR103260.
- H2O + O2 + Sarcosine => Formaldehyde + Glycine + Hydrogen peroxide in the cytosol. Sarcosine oxidase (EC 1.5.3.1), encoded by k141_642_26 or k141_722_76. Rhea 13313, 13314; KEGG R00610; MetaNetX MNXR104272.
- D-Serine => Ammonium + Pyruvate in the cytosol. D-serine deaminase (EC 4.3.1.18), encoded by k141_113_96 or k141_466_244. Rhea 13977, 13978; KEGG R00221; MetaNetX MNXR104338.
- (S)-2-Hydroxyglutarate + O2 => 2-Oxoglutarate + Hydrogen peroxide in the cytosol. S-2-hydroxyglutarate oxidase, encoded by k141_518_2.
- NAD+ + L-Threonine => L-2-Amino-3-oxobutanoate + H+ + NADH in the cytosol. L-threonine dehydrogenase (EC 1.1.1.103), encoded by k141_285_122 or k141_73_5. Rhea 13161, 13162; KEGG R01465; MetaNetX MNXR103402.

Genes: k141_655_71, k141_687_49, k141_562_48, k141_232_37, k141_722_73, k141_285_121, k141_134_4, k141_196_18, k141_551_15, k141_29_62, k141_466_140, k141_731_1, k141_73_44, k141_655_107, k141_293_45, k141_688_28, k141_417_2, k141_578_11, k141_642_26, k141_722_76, k141_113_96, k141_466_244, k141_196_22, k141_196_27, k141_285_14, k141_551_36, k141_647_77, k141_518_2, k141_285_122, k141_73_5